A KEGG organism pathway
Organism: Lacticaseibacillus rhamnosus LOCK900 (Prokaryotes > Bacteria > Bacilli > Lacticaseibacillus)
Derived from the reference map by orthology, which does not show that the pathway is active here.

Reaction sequence 1
1. L-Serine <=> O-Acetyl-L-serine. L-Serine + Acetyl-CoA <=> O-Acetyl-L-serine + CoA (R00586, EC 2.3.1.30). Catalysed by serine O-acetyltransferase: LOCK900_0521.
2. O-Acetyl-L-serine + Hydrogen sulfide => L-Cysteine. O-Acetyl-L-serine + Hydrogen sulfide <=> L-Cysteine + Acetate (R00897, EC 2.5.1.47). Catalysed by cysteine synthase: LOCK900_0522.

Reaction sequence 2 (genes listed for only part of it)
1. L-Aspartate => 4-Phospho-L-aspartate. ATP + L-Aspartate <=> ADP + 4-Phospho-L-aspartate (R00480, EC 2.7.2.4). Catalysed by aspartate kinase: LOCK900_0099, LOCK900_2117.
2. 4-Phospho-L-aspartate => L-Aspartate 4-semialdehyde. L-Aspartate 4-semialdehyde + Orthophosphate + NADP+ <=> 4-Phospho-L-aspartate + NADPH + H+ (R02291, EC 1.2.1.11). Catalysed by aspartate-semialdehyde dehydrogenase: LOCK900_0101.
3. L-Aspartate 4-semialdehyde <=> L-Homoserine. L-Homoserine + NAD+ <=> L-Aspartate 4-semialdehyde + NADH + H+ (R01773, EC 1.1.1.3). Catalysed by homoserine dehydrogenase: LOCK900_2116. Alternatively: L-Homoserine + NADP+ <=> L-Aspartate 4-semialdehyde + NADPH + H+ (R01775, EC 1.1.1.3). Catalysed by homoserine dehydrogenase: LOCK900_2116.
4. L-Homoserine <=> O-Succinyl-L-homoserine. Reaction R01777. No gene is listed for this step.
5. O-Succinyl-L-homoserine => L-Cystathionine. Reaction R03260. No gene is listed for this step.
6. From the product of step 3: L-Homoserine => O-Phospho-L-homoserine. ATP + L-Homoserine <=> ADP + O-Phospho-L-homoserine (R01771, EC 2.7.1.39). Catalysed by homoserine kinase: LOCK900_2114.
7. O-Phospho-L-homoserine => L-Cystathionine. Reaction R13363. No gene is listed for this step.
8. L-Cystathionine => L-Homocysteine. L-Cystathionine + H2O <=> L-Homocysteine + Ammonia + Pyruvate (R01286, EC 4.4.1.13). Catalysed by cysteine-S-conjugate beta-lyase: LOCK900_0526; cysteine-S-conjugate beta-lyase: LOCK900_0330, LOCK900_0437, LOCK900_0820.
9. L-Homocysteine => L-Methionine. 5-Methyltetrahydropteroyltri-L-glutamate + L-Homocysteine <=> Tetrahydropteroyltri-L-glutamate + L-Methionine (R04405, EC 2.1.1.14). Catalysed by 5-methyltetrahydropteroyltriglutamate--homocysteine methyltransferase: LOCK900_0543.

Reaction sequence 3 (genes listed for only part of it)
1. L-Methionine => S-Adenosyl-L-methionine. Orthophosphate + Diphosphate + S-Adenosyl-L-methionine <=> ATP + L-Methionine + H2O (R00177, EC 2.5.1.6). Catalysed by S-adenosylmethionine synthetase: LOCK900_0803.
2. S-Adenosyl-L-methionine => S-Adenosyl-L-homocysteine. Reaction R10404. No gene is listed for this step.
3. S-Adenosyl-L-homocysteine => S-Ribosyl-L-homocysteine. S-Adenosyl-L-homocysteine + H2O <=> S-Ribosyl-L-homocysteine + Adenine (R00194, EC 3.2.2.9). Catalysed by adenosylhomocysteine nucleosidase: LOCK900_1268.
4. S-Ribosyl-L-homocysteine => L-Homocysteine. S-Ribosyl-L-homocysteine <=> (S)-4,5-Dihydroxypentane-2,3-dione + L-Homocysteine (R01291, EC 4.4.1.21). Catalysed by S-ribosylhomocysteine lyase: LOCK900_0694.
5. L-Homocysteine => L-Cystathionine. Reaction R10305. No gene is listed for this step.
6. L-Cystathionine <=> L-Cysteine. Reaction R01001. No gene is listed for this step.

Further reactions
- 5'-Methylthioadenosine => 5-Methylthio-D-ribose. 5'-Methylthioadenosine + H2O <=> Adenine + 5-Methylthio-D-ribose (R01401, EC 3.2.2.9). Catalysed by adenosylhomocysteine nucleosidase: LOCK900_1268.
- 4-Methylthio-2-oxobutanoic acid <=> L-Methionine. L-Glutamine + 4-Methylthio-2-oxobutanoic acid <=> 2-Oxoglutaramate + L-Methionine (R12507, EC 2.6.1.117). Catalysed by L-glutamine---4-(methylsulfanyl)-2-oxobutanoate aminotransferase: LOCK900_2894.
- 2-Oxobutanoate <=> (S)-2-Aminobutanoate. (S)-2-Aminobutanoate + 2-Oxoglutarate <=> 2-Oxobutanoate + L-Glutamate (R10991, EC 2.6.1.42). Catalysed by branched-chain amino acid aminotransferase: LOCK900_1979.
- L-Cysteine <=> Pyruvate. L-Cysteine + H2O <=> Hydrogen sulfide + Pyruvate + Ammonia (R00782, EC 4.4.1.13). Catalysed by cysteine-S-conjugate beta-lyase: LOCK900_0526; cysteine-S-conjugate beta-lyase: LOCK900_0330, LOCK900_0437, LOCK900_0820.
- Mercaptopyruvate => 3-Mercaptolactate. 3-Mercaptolactate + NAD+ <=> Mercaptopyruvate + NADH + H+ (R03104, EC 1.1.1.27). Catalysed by L-lactate dehydrogenase: LOCK900_0554, LOCK900_1293, LOCK900_2513, LOCK900_2587.
- L-Cystine => Thiocysteine. L-Cystine + H2O <=> Pyruvate + Ammonia + Thiocysteine (R02408, EC 4.4.1.13). Catalysed by cysteine-S-conjugate beta-lyase: LOCK900_0526; cysteine-S-conjugate beta-lyase: LOCK900_0330, LOCK900_0437, LOCK900_0820.
- L-Serine => Dehydroalanine. L-Serine <=> Dehydroalanine + H2O (R00590, EC 4.3.1.17). Catalysed by L-serine dehydratase: LOCK900_1182, LOCK900_1183.
- 3-Phosphonooxypyruvate <=> 3-Phospho-D-glycerate. 3-Phospho-D-glycerate + NAD+ <=> 3-Phosphonooxypyruvate + NADH + H+ (R01513, EC 1.1.1.95). Catalysed by D-3-phosphoglycerate dehydrogenase / 2-oxoglutarate reductase: LOCK900_0386.
- O-Phospho-L-serine => L-Cysteine. O-Phospho-L-serine + Hydrogen sulfide <=> L-Cysteine + Orthophosphate (R07274, EC 2.5.1.47). Catalysed by cysteine synthase: LOCK900_0522.
- L-Methionine S-oxide => L-Methionine. L-Methionine + Thioredoxin disulfide + H2O <=> L-Methionine S-oxide + Thioredoxin (R02025, EC 1.8.4.14). Catalysed by L-methionine (R)-S-oxide reductase: LOCK900_1223.

Name of this pathway: Cysteine and methionine metabolism - Lacticaseibacillus rhamnosus LOCK900
KEGG pathway lro00270
Class: Metabolism > Amino acid metabolism

Cysteine and methionine are sulfur-containing amino acids. Cysteine is synthesized from serine through different pathways in different organism groups. In bacteria and plants, cysteine is converted from serine (via acetylserine) by transfer of hydrogen sulfide. In animals, methionine-derived homocysteine is used as sulfur source and its condensation product with serine (cystathionine) is converted to cysteine. Cysteine is metabolized to pyruvate in multiple routes. Methionine is an essential amino acid, which animals cannot synthesize. In bacteria and plants, methionine is synthesized from aspartate. S-Adenosylmethionine (SAM), synthesized from methionine and ATP, is a methyl group donor in many important transfer reactions including DNA methylation for regulation of gene expression. SAM may also be used to regenerate methionine in the methionine salvage pathway.

Modules complete in this genome
- Cysteine biosynthesis, serine => cysteine (M00021)
